One subsystem of Path2Models BMID000000142759, a genome-scale metabolic model of Sarcophilus harrisii: 23 reactions and 11 genes.
The model assigns no subsystems; reactions are grouped by the KEGG pathway of their KEGG reaction, so a group may be only a fragment of its pathway. Arrows are two-way because the pipeline did not curate directions.

1. dihydrofolate:NADP+ oxidoreductase, EC 1.5.1.3
   H(+) + NADPH + folate ⇌ dihydrofolate(2-) + NADP(+)  (intracellular)
   Genes: DHFR

2. 5,6,7,8-tetrahydrofolate:NAD+ oxidoreductase, EC 1.5.1.3
   H(+) + NADH(2-) + dihydrofolate(2-) ⇌ (6S)-5,6,7,8-tetrahydrofolate + NAD(+)  (intracellular)
   Genes: DHFR

3. dihydrofolate:NAD+ oxidoreductase, EC 1.5.1.3
   H(+) + NADH(2-) + folate ⇌ dihydrofolate(2-) + NAD(+)  (intracellular)
   Genes: DHFR

4. 5,6,7,8-tetrahydrofolate:NADP+ oxidoreductase, EC 1.5.1.3
   H(+) + dihydrofolate(2-) + NADPH ⇌ NADP(+) + (6S)-5,6,7,8-tetrahydrofolate  (intracellular)
   Genes: DHFR

5. 5,6,7,8-tetrahydrofolate:NADP+ oxidoreductase, EC 1.5.1.3
   2 H(+) + 2 NADPH + folate ⇌ 2 NADP(+) + (6S)-5,6,7,8-tetrahydrofolate  (intracellular)
   Genes: DHFR

6. 6-Lactoyl-5,6,7,8-tetrahydropterin:NADP+ 2'-oxidoreductase, EC 1.1.1.153, 1.1.1.220
   H(+) + 6-pyruvoyl-5,6,7,8-tetrahydropterin + NADPH ⇌ 6-lactoyl-5,6,7,8-tetrahydropterin + NADP(+)  (intracellular)
   Genes: LOC100928342 or LOC100930150

7. Tetrahydrobiopterin:NADP+ oxidoreductase, EC 1.1.1.153, 1.1.1.325
   5,6,7,8-tetrahydrobiopterin + NADP(+) ⇌ H(+) + 6-lactoyl-5,6,7,8-tetrahydropterin + NADPH  (intracellular)
   Genes: LOC100928342 or LOC100930150

8. 5,6,7,8-tetrahydrobiopterin:NADP+ oxidoreductase, EC 1.14.16.1, 1.5.1.3, 1.5.1.34
   5,6,7,8-tetrahydrobiopterin + NADP(+) ⇌ H(+) + D-erythro-7,8-dihydrobiopterin + NADPH  (intracellular)
   Genes: QDPR

9. 5,6,7,8-tetrahydrobiopterin:NAD+ oxidoreductase, EC 1.5.1.34
   5,6,7,8-tetrahydrobiopterin + NAD(+) ⇌ H(+) + NADH(2-) + D-erythro-7,8-dihydrobiopterin  (intracellular)
   Genes: QDPR

10. 5,6,7,8-tetrahydrofolate:NAD+ oxidoreductase, EC 1.5.1.3
   2 H(+) + 2 NADH(2-) + folate ⇌ (6S)-5,6,7,8-tetrahydrofolate + 2 NAD(+)  (intracellular)
   Genes: DHFR

11. Tetrahydrofolate:L-glutamate gamma-ligase (ADP-forming), EC 6.3.2.17
   ATP + (6S)-5,6,7,8-tetrahydrofolate + L-glutamate ⇌ a tetrahydrofolate-glutamate + ADP + phosphate  (intracellular)
   Genes: FPGS

12. tetrahydropteroyl-poly-gamma-glutamate gamma-glutamylhydrolase, EC 3.4.19.9
   (6S)-5,6,7,8-tetrahydrofolate + L-glutamate ⇌ Tetrahydrofolyl-[Glu](n) + H2O  (intracellular)
   Genes: GGH

13. Tetrahydrofolyl-[Glu](n):L-glutamate gamma-ligase (ADP-forming), EC 6.3.2.17
   Tetrahydrofolyl-[Glu](n) + ATP + L-glutamate ⇌ Tetrahydrofolyl-[Glu](n) + ADP + phosphate  (intracellular)
   Genes: FPGS

14. 7,8-dihydropteroate:L-glutamate ligase (ADP-forming), EC 6.3.2.12, 6.3.2.17
   H(+) + dihydrofolate(2-) + ADP + phosphate ⇌ ATP + L-glutamate + 7,8-dihydropteroate  (intracellular)
   Genes: FPGS

15. GTP 8,9-hydrolase, EC 3.5.4.16
   H(+) + H2O + GTP ⇌ Formamidopyrimidine nucleoside triphosphate  (intracellular)
   Genes: GCH1

16. formamidopyrimidine nucleoside triphosphate amidohydrolase, EC 3.5.4.16
   H2O + Formamidopyrimidine nucleoside triphosphate ⇌ 2 H(+) + formate + triaminopyrimidine triphosphate  (intracellular)
   Genes: GCH1

17. 2,5-Diaminopyrimidine nucleoside triphosphate mutase, EC 3.5.4.16
   H(+) + triaminopyrimidine triphosphate ⇌ 2,5-Diamino-6-(5'-triphosphoryl-3',4'-trihydroxy-2'-oxopentyl)- amino-4-oxopyrimidine  (intracellular)
   Genes: GCH1

18. 2-Amino-4-hydroxy-6-(erythro-1,2,3-trihydroxypropyl) dihydropteridine triphosphate hydrolase, EC 3.5.4.16
   H(+) + H2O + 7,8-dihydroneopterin 3'-triphosphate(4-) ⇌ 2,5-Diamino-6-(5'-triphosphoryl-3',4'-trihydroxy-2'-oxopentyl)- amino-4-oxopyrimidine  (intracellular)
   Genes: GCH1

19. GTP 8,9-lyase (cyclic pyranopterin monophosphate-forming), EC 4.1.99.18
   H2O + GTP ⇌ diphosphate(3-) + cyclic pyranopterin monophosphate hydrate  (intracellular)
   Genes: MOCS1

20. R09395
   cyclic pyranopterin monophosphate hydrate + 2 a sulfur acceptor ⇌ Molybdopterin  (intracellular)
   Genes: MOCS2

21. 2-Amino-4-hydroxy-6-(erythro-1,2,3-trihydroxypropyl) dihydropteridine triphosphate phosphohydrolase (alkaline optimum), EC 3.1.3.1
   3 H2O + 7,8-dihydroneopterin 3'-triphosphate(4-) ⇌ 2 H(+) + 3 phosphate + 7,8-dihydroneopterin  (intracellular)
   Genes: ALPL

22. 2-amino-4-hydroxy-6-(erythro-1,2,3-trihydroxypropyl) dihydropteridine triphosphate lyase, EC 4.2.3.12
   H(+) + triphosphate(4-) + 6-pyruvoyl-5,6,7,8-tetrahydropterin ⇌ H(+) + 7,8-dihydroneopterin 3'-triphosphate(4-)  (intracellular)
   Genes: PTS

23. 7,8-dihydroneopterin 3'-triphosphate acetaldehyde-lyase (6-carboxy-5,6,7,8-tetrahydropterin and triphosphate-forming), EC 4.1.2.50
   H(+) + H2O + 7,8-dihydroneopterin 3'-triphosphate(4-) ⇌ 2 H(+) + 6-carboxy-5,6,7,8-tetrahydropterin + triphosphate(4-) + acetaldehyde  (intracellular)
   Genes: PTS

Subsystem: Folate biosynthesis